One subsystem of Path2Models BMID000000141222, a genome-scale metabolic model of Geobacillus sp. (strain Y412MC61): 8 reactions and 13 genes.
The model assigns no subsystems; reactions are grouped by the KEGG pathway of their KEGG reaction, so a group may be only a fragment of its pathway. Arrows are two-way because the pipeline did not curate directions.

- (6R)-5,10-methylenetetrahydrofolate + H2O + glycine <=> L-serine + (6S)-5,6,7,8-tetrahydrofolate in the intracellular. 5,10-Methylenetetrahydrofolate:glycine hydroxymethyltransferase (EC 2.1.2.1), encoded by GYMC61_3425 or GYMC61_0214 or MetaCyc_GI3L_3542_MONOMER.
- H2O + gamma-Glutamyl-beta-cyanoalanine <=> H(+) + 3-cyano-L-alaninate + L-glutamate in the intracellular. (5-Glutamyl)-peptide:amino-acid 5-glutamyltransferase (EC 2.3.2.2), encoded by GYMC61_3397.
- H2O + gamma-glutamyl-beta-aminopropiononitrile <=> β-aminopropionitrile + L-glutamate in the intracellular. gamma-Glutamyl-beta-aminopropiononitrile amidohydrolase (EC 2.3.2.2), encoded by GYMC61_3397.
- formamide + H2O <=> NH4(+) + formate in the intracellular. Formamide amidohydrolase (EC 3.5.1.49), encoded by MetaCyc_GI3L_447_MONOMER or MetaCyc_GI3L_2278_MONOMER.
- NH4(+) + L-aspartate(1-) <=> L-asparagine zwitterion + H2O in the intracellular. L-Asparagine amidohydrolase (EC 3.5.1.1, 3.5.1.38, 3.5.5.4), encoded by GYMC61_0447 or GYMC61_1505 or GYMC61_1694 or MetaCyc_GI3L_482_MONOMER.
- H(+) + diphosphate(3-) + AMP + L-asparagine zwitterion <=> NH4(+) + ATP + L-aspartate(1-) in the intracellular. L-aspartate:ammonia ligase (AMP-forming) (EC 6.3.1.1, 6.3.5.4), encoded by GYMC61_0447 or GYMC61_1505 or GYMC61_1694 or MetaCyc_GI3L_1787_MONOMER or MetaCyc_GI3L_1597_MONOMER.
- H2O + linamarin <=> beta-D-glucose + 2-hydroxy-2-methylpropanenitrile in the intracellular. RXN-5341.c (EC 3.2.1.21), encoded by MetaCyc_GI3L_2773_MONOMER.
- beta-D-glucose + (2R)-2-hydroxy-2-methylbutanenitrile <=> lotaustralin + H2O in the intracellular. RXN-9674.c (EC 3.2.1.21), encoded by MetaCyc_GI3L_2773_MONOMER.

Subsystem: Cyanoamino acid metabolism